Eubacterium_eligens (ChildrenGutMicrobialGEMs): genome-scale metabolic model of Lachnospira eligens

The model has 963 reactions, 943 metabolites and 0 genes. Metabolites by compartment: cyrosol 870, extracellular 73.

Subsystems (reactions, genes):
- Reactions with no subsystem: 422, 0
- Exchange and demand reactions: 79, 0
- Purine metabolism: 43, 0
- Pyrimidine metabolism: 35, 0
- Porphyrin and chlorophyll metabolism: 30, 0
- Phenylalanine, tyrosine and tryptophan biosynthesis: 17, 0
- Arginine and proline metabolism: 17, 0
- Fatty acid biosynthesis: 17, 0
- Glycolysis / Gluconeogenesis: 15, 0
- Glycine, serine and threonine metabolism: 14, 0
- Cysteine and methionine metabolism: 13, 0
- Terpenoid backbone biosynthesis: 13, 0
- Pantothenate and CoA biosynthesis: 12, 0
- Folate biosynthesis: 11, 0
- Histidine metabolism: 11, 0
- Pentose phosphate pathway: 11, 0
- Alanine, aspartate and glutamate metabolism: 10, 0
- Amino sugar and nucleotide sugar metabolism: 10, 0
- Nicotinate and nicotinamide metabolism: 10, 0
- Ubiquinone and other terpenoid-quinone biosynthesis: 10, 0
- Riboflavin metabolism: 9, 0
- Valine, leucine and isoleucine biosynthesis: 9, 0
- One carbon pool by folate: 9, 0
- Pentose and glucuronate interconversions: 8, 0
- Vitamin B6 metabolism: 7, 0
- Pyruvate metabolism: 7, 0
- Lysine biosynthesis: 7, 0
- Glyoxylate and dicarboxylate metabolism: 7, 0
- Thiamine metabolism: 6, 0
- Fructose and mannose metabolism: 6, 0
- Galactose metabolism: 6, 0
- Peptidoglycan biosynthesis: 6, 0
- Fatty acid elongation: 6, 0
- Propanoate metabolism: 6, 0
- Tryptophan metabolism: 6, 0
- Streptomycin biosynthesis: 5, 0
- Glycerophospholipid metabolism: 5, 0
- Nitrogen metabolism: 5, 0
- Citrate cycle (TCA cycle): 4, 0
- Valine, leucine and isoleucine degradation: 4, 0
- Phenylalanine metabolism: 4, 0
- D-Glutamine and D-glutamate metabolism: 3, 0
- Methane metabolism: 3, 0
- Starch and sucrose metabolism: 3, 0
- Glycerolipid metabolism: 3, 0
- Taurine and hypotaurine metabolism: 2, 0
- Benzoate degradation: 2, 0
- D-Alanine metabolism: 2, 0
- Glutathione metabolism: 2, 0
- Carbon fixation in photosynthetic organisms: 2, 0
- Lysine degradation: 2, 0
- Butanoate metabolism: 1, 0
- Inositol phosphate metabolism: 1, 0
- Fatty acid degradation: 1, 0
- Sulfur metabolism: 1, 0
- Tropane, piperidine and pyridine alkaloid biosynthesis: 1, 0
- Toluene degradation: 1, 0
- beta-Alanine metabolism: 1, 0

Biomass reaction GramPositiveBiomass auto biomass: 41.2914 ATP + 0.00793966 CoA + 0.193398 L-Arginine + 37.16 H2O + 0.0167789 TTP + 0.113498 L-Methionine + 0.267561 L-Alanine + 0.186842 L-Threonine + 0.00793966 NADP + 0.00793966 Pyridoxal phosphate + 0.0424026 GTP + 0.00793966 ACP + 0.00793966 NAD + 0.00793966 Riboflavin + 0.261005 L-Glutamate + 0.148326 L-Aspartate + 0.409331 Glycine + 0.00858713 Dianteisoheptadecanoylphosphatidylglycerol + 0.00793966 Siroheme + 0.00793966 Fe2+ + 0.0261242 CTP + 0.161028 L-Proline + 0.00180606 Bactoprenyl diphosphate + 0.00180606 Peptidoglycan polymer (n subunits) + 0.056954 L-Cysteine + 0.00793966 Sulfate + 0.00793966 Putrescine + 0.00793966 Spermidine + 0.261005 L-Glutamine + 0.0167789 dATP + 0.34746 L-Leucine + 0.11104 L-Tyrosine + 0.00793966 Tetrahydrofolate + 0.00793966 K+ + 0.00793966 S-Adenosyl-L-methionine + Protein biosynthesis + 0.00793966 5-Methyltetrahydrofolate + 0.00793966 10-Formyltetrahydrofolate + 0.0282247 UTP + DNA replication + 0.00793966 Co2+ + 0.148326 L-Asparagine + 0.00858713 Isoheptadecanoylcardiolipin (B. subtilis) + 0.00858713 Diisoheptadecanoylphosphatidylglycerol + 0.00793966 FAD + 0.00858713 Anteisoheptadecanoylcardiolipin (B. subtilis) + 0.0544956 L-Tryptophan + 0.216753 L-Serine + 0.00793966 TPP + RNA transcription + 0.00180606 glycerol teichoic acid (n=45), linked, glucose substituted + 0.270429 L-Isoleucine + 0.176189 L-Phenylalanine + 0.0100979 dGTP + 0.00793966 Ubiquinone-8 + 0.323695 L-Lysine + 0.0819482 L-Histidine + 0.00793966 Cl- + 0.0100979 dCTP + 0.307716 L-Valine + 0.00793966 Menaquinone 8 + 0.00180606 glycerol teichoic acid (n=45), linked, unsubstituted + 0.00793966 Cu2+ + 0.00858713 Stearoylcardiolipin (B. subtilis) + 0.00858713 Phosphatidylglycerol dioctadecanoyl + 0.00180606 glycerol teichoic acid (n=45), linked, D-ala substituted + 0.00793966 Mg + 0.00793966 fe3 + 0.00180606 Stearoyllipoteichoic acid (n=24), linked, glucose substituted + 0.00793966 2-Demethylmenaquinone 8 + 0.00858713 Diisoheptadecanoylphosphatidylethanolamine + 0.00793966 Zn2+ + 0.00180606 Anteisoheptadecanoyllipoteichoic acid (n=24), linked, unsubstituted + 0.00858713 Dianteisoheptadecanoylphosphatidylethanolamine + 0.00180606 Isoheptadecanoyllipoteichoic acid (n=24), linked, glucose substituted + 0.00180606 Isoheptadecanoyllipoteichoic acid (n=24), linked, D-alanine substituted + 0.00793966 Mn2+ + 0.00180606 Anteisoheptadecanoyllipoteichoic acid (n=24), linked, glucose substituted + 0.00180606 Anteisoheptadecanoyllipoteichoic acid (n=24), linked, D-alanine substituted + 0.00180606 Stearoyllipoteichoic acid (n=24), linked, D-alanine substituted + 0.00180606 Isoheptadecanoyllipoteichoic acid (n=24), linked, N-acetyl-D-glucosamine + 0.00793966 Ca2+ + 0.00180606 Stearoyllipoteichoic acid (n=24), linked, N-acetyl-D-glucosamine + 0.00793966 GSH + 0.00180606 Stearoyllipoteichoic acid (n=24), linked, unsubstituted + 0.00180606 tcam + 0.00793966 Calomide + 0.00180606 Anteisoheptadecanoyllipoteichoic acid (n=24), linked, N-acetyl-D-glucosamine + 0.00858713 phosphatidylethanolamine dioctadecanoyl + 0.00793966 Heme + 0.00180606 Isoheptadecanoyllipoteichoic acid (n=24), linked, unsubstituted => 41.257 H+ + 41.257 ADP + 0.1849 PPi + 41.2491 Phosphate + 0.00722423 Peptidoglycan polymer (n-1 subunits) + 0.00793966 Dimethylbenzimidazole + 0.00793966 Cobinamide + 0.00793966 apo-ACP + Biomass